Miscellaneous in Bacillus halodurans C-125
Subsystem of AGORA 1.03 Bacillus halodurans C-125, a genome-scale metabolic model of Bacillus halodurans C-125. It holds 3 reactions and 6 genes.

1. Carboxylic Acid Dissociation (H2CO3D)
   CO2 + H2O <-> H+ + Bicarbonate  (cytosol)
   Genes: g.598.peg.3758 or g.598.peg.2621

2. Inorganic Triphosphatase (PPA2), EC 3.6.1.25
   H2O + triphosphate(5-) -> H+ + phosphate + Diphosphate  (cytosol)

3. Peroxidase (Multiple Substrates) (PRDX), EC 1.11.1.21, 1.11.1.6, 1.11.1.7
   Hydrogen peroxide + methanol -> formaldehyde + 2 H2O  (cytosol)
   Genes: (g.598.peg.1782 or g.598.peg.691 or g.598.peg.1928 or g.598.peg.4152) or g.598.peg.4152

Genes: g.598.peg.3758, g.598.peg.2621, g.598.peg.1782, g.598.peg.691, g.598.peg.1928, g.598.peg.4152